beta-Alanine Metabolism (SMP0430593)

Organism: Pseudoflavonifractor capillosus ATCC 29799
Category: Metabolite Pathway / Metabolic
Propagated by homology from SMP0000915

Summary:
Beta-Alanine metabolism starts as a product of aspartate metabolism. Aspartate is decarboxylated by aspartate 1-decarboxylase, releasing carbon dioxide and beta-alanine. Beta-Alanine is then metabolized through a pantothenate synthease resulting in pantothenic acid. Pantothenic acid then undergoes phosphorylation through an ATP-driven pantothenate kinase, resulting in D-4-phosphopantothenate. Pantothenate, vitamin B5, is a precursor for synthesis of 4'-phosphopantetheine moiety of coenzyme A and acyl carrier protein. Plants and microorganisms can synthesize pantothenate de novo, but animals must obtain it from diet. Enzymes of beta-alanine metabolism are targets for anti-microbial drugs.